Histidine metabolism in Escherichia coli O111 H str 11128
Subsystem of AGORA2 Escherichia coli O111 H str 11128, a genome-scale metabolic model of Escherichia coli O111 H str 11128, version 2.01. It holds 12 reactions and 9 genes.

- ATP + 5-Phospho-alpha-D-ribose 1-diphosphate -> Diphosphate + 1-(5-Phosphoribosyl)-ATP in the cytosol. ATP phosphoribosyltransferase (EC 2.4.2.17), encoded by 585396.4.2837_1.peg. MetaNetX MNXR68424.
- H2O + 1-(5-Phosphoribosyl)-ATP -> H+ + Diphosphate + 1-(5-Phosphoribosyl)-AMP in the cytosol. phosphoribosyl-ATP pyrophosphatase (EC 3.6.1.31), encoded by 585396.4.2844_5_4.peg. MetaNetX MNXR4426.
- H2O + 1-(5-Phosphoribosyl)-AMP -> 1-(5-Phosphoribosyl)-5-[(5-phosphoribosylamino)methylideneamino]imidazole-4-carboxamide in the cytosol. phosphoribosyl-AMP cyclohydrolase (EC 3.5.4.19), encoded by 585396.4.2844_5_4.peg. MetaNetX MNXR4424.
- 1-(5-Phosphoribosyl)-5-[(5-phosphoribosylamino)methylideneamino]imidazole-4-carboxamide <-> 5-[(5-phospho-1-deoxyribulos-1-ylamino)methylideneamino]-1-(5-phosphoribosyl)imidazole-4-carboxamide in the cytosol. 1-(5-phosphoribosyl)-5-[(5-phosphoribosylamino)methylideneamino)imidazole-4-carboxamide isomerase (EC 5.3.1.16), encoded by 585396.4.2842_6.peg. MetaNetX MNXR4439.
- L-glutamine + 5-[(5-phospho-1-deoxyribulos-1-ylamino)methylideneamino]-1-(5-phosphoribosyl)imidazole-4-carboxamide -> 5-Amino-1-(5-Phospho-D-ribosyl)imidazole-4-carboxamide + D-erythro-1-(Imidazol-4-yl)glycerol 3-phosphate + L-glutamate + H+ in the cytosol. Imidazole-glycerol-3-phosphate synthase (EC 2.4.2.-), encoded by 585396.4.2841_7.peg. MetaNetX MNXR31741.
- D-erythro-1-(Imidazol-4-yl)glycerol 3-phosphate -> H2O + 3-(Imidazol-4-yl)-2-oxopropyl phosphate in the cytosol. imidazoleglycerol-phosphate dehydratase (EC 4.2.1.19), encoded by 585396.4.2840_11_8.peg. MetaNetX MNXR3090.
- 2-Oxoglutarate + L-Histidinol phosphate <-> L-glutamate + 3-(Imidazol-4-yl)-2-oxopropyl phosphate in the cytosol. Histidinol-phosphate aminotransferase (EC 2.6.1.9), encoded by 585396.4.2839_9.peg. MetaNetX MNXR31722.
- H2O + L-Histidinol phosphate -> L-Histidinol + phosphate in the cytosol. histidinol-phosphatase (EC 3.1.3.15), encoded by 585396.4.2840_11_8.peg. MetaNetX MNXR2969.
- H2O + L-Histidinol + 2 NAD+ -> 3 H+ + L-histidine + 2 NADH in the cytosol. histidinol dehydrogenase (EC 1.1.1.23), encoded by 585396.4.2838_15.peg. MetaNetX MNXR2968.
- L-Histidinol + NAD+ <-> H+ + L-Histidinal + NADH in the cytosol. L-histidinol:NAD+ oxidoreductase, encoded by ECO111_RS14355. MetaNetX MNXR58251.
- H2O + L-Histidinal + NAD+ -> 2 H+ + L-histidine + NADH in the cytosol. L-histidinal:NAD+ oxidoreductase, encoded by ECO111_RS14355. MetaNetX MNXR59227.
- H2O + Indole-3-acetamide -> indole-3-acetate + Ammonium in the cytosol. iad[c] amidohydrolase (EC 3.5.1.4), encoded by ECO111_RS01255. MetaNetX MNXR81679.